One subsystem of Lactobacillus plantarum strain 8 PA 3 (Tjmoutinho/Lactobacillus), a genome-scale metabolic model of Lactiplantibacillus plantarum: 5 reactions and 5 genes.
The model file names no subsystems; reactions are grouped by the subsystem or pathway that their identifiers have in BiGG, VMH, KEGG or MetaCyc, so a group may be only a fragment of its pathway.

reaction | equation | compartment | EC | gene rule | PMID
L-cysteinylglycine dipeptidase | H2O + Cys-Gly <-> Glycine + L-Cysteine | cytosol | 3.4.11.1, 3.4.11.2, 3.4.11.23 | 1590_._545_._peg_._1617 or 1590_._545_._peg_._2656 | -
gamma-L-Glutamyl-L-cysteine:glycine ligase (ADP-forming) | ATP + Glycine + gamma-Glutamylcysteine -> ADP + Phosphate + GSH + H+ | cytosol | 6.3.2.3 | 1590_._545_._peg_._576 | -
Glutathione:hydrogen-peroxide oxidoreductase | H2O2 + 2 GSH -> 2 H2O + Oxidized glutathione | cytosol | 1.11.1.9 | 1590_._545_._peg_._1592 or 1590_._545_._peg_._1592 | -
Thiosulfate:thiol sulfurtransferase | 2 GSH + H2S2O3 <-> H+ + Sulfite + Oxidized glutathione + H2S | cytosol | 2.8.1.3 | 1590_._545_._peg_._824 | -
L-Glutamate:L-cysteine gamma-ligase (ADP-forming) | ATP + L-Glutamate + L-Cysteine -> ADP + Phosphate + H+ + gamma-Glutamylcysteine | cytosol | 6.3.2.2 | 1590_._545_._peg_._576 | -

Genes: 1590_._545_._peg_._576, 1590_._545_._peg_._1617, 1590_._545_._peg_._2656, 1590_._545_._peg_._1592, 1590_._545_._peg_._824

Subsystem: Glutathione metabolism